A KEGG organism pathway
Organism: Methylogaea oryzae (Prokaryotes > Bacteria > other Gammaproteobacteria > Methylogaea)
The steps and any description are KEGG's general ones. This genome's genes are matched to them by orthology.
Only part of this genome's gene assignments is listed here. (part 1 of 6)

## Reaction sequence 1 (genes listed for only part of it)
(1) Acetyl-[acyl-carrier protein] + Malonyl-[acyl-carrier protein] <=> Acetoacetyl-[acp]. Acetyl-[acyl-carrier protein] + Malonyl-[acyl-carrier protein] <=> Acetoacetyl-[acp] + CO2 + Acyl-carrier protein (R04355, EC 2.3.1.179, 2.3.1.41). Catalysed by 3-oxoacyl-[acyl-carrier-protein] synthase I: MoryE10_18390, fabF_1 (MoryE10_24360), MoryE10_24620; 3-oxoacyl-[acyl-carrier-protein] synthase II: fabF1 (MoryE10_05940), fabF_2 (MoryE10_24590).
(2) Acetoacetyl-[acp] <=> (3R)-3-Hydroxybutanoyl-[acyl-carrier protein]. (3R)-3-Hydroxybutanoyl-[acyl-carrier protein] + NADP+ <=> Acetoacetyl-[acp] + NADPH + H+ (R04533, EC 1.1.1.100). Catalysed by 3-oxoacyl-[acyl-carrier protein] reductase: fabG (MoryE10_05920), MoryE10_19310.
(3) (3R)-3-Hydroxybutanoyl-[acyl-carrier protein] <=> But-2-enoyl-[acyl-carrier protein]. (3R)-3-Hydroxybutanoyl-[acyl-carrier protein] <=> But-2-enoyl-[acyl-carrier protein] + H2O (R04428, EC 4.2.1.59). Catalysed by 3-hydroxyacyl-[acyl-carrier protein] dehydratase / trans-2-decenoyl-[acyl-carrier protein] isomerase: fabA (MoryE10_18400); 3-hydroxyacyl-[acyl-carrier-protein] dehydratase: fabZ (MoryE10_13560).
(4) But-2-enoyl-[acyl-carrier protein] <=> Butyryl-[acp]. Reaction R04429 or R04430.
(5) Butyryl-[acp] + Malonyl-[acyl-carrier protein] <=> 3-Oxohexanoyl-[acp]. Butyryl-[acp] + Malonyl-[acyl-carrier protein] <=> 3-Oxohexanoyl-[acp] + CO2 + Acyl-carrier protein (R04952, EC 2.3.1.179, 2.3.1.41). Catalysed by 3-oxoacyl-[acyl-carrier-protein] synthase I: MoryE10_18390, fabF_1, MoryE10_24620; 3-oxoacyl-[acyl-carrier-protein] synthase II: fabF1, fabF_2.
(6) 3-Oxohexanoyl-[acp] <=> (3R)-3-Hydroxyhexanoyl-[acyl-carrier protein]. (3R)-3-Hydroxyhexanoyl-[acyl-carrier protein] + NADP+ <=> 3-Oxohexanoyl-[acp] + NADPH + H+ (R04953, EC 1.1.1.100). Catalysed by 3-oxoacyl-[acyl-carrier protein] reductase: fabG, MoryE10_19310.
(7) (3R)-3-Hydroxyhexanoyl-[acyl-carrier protein] <=> trans-Hex-2-enoyl-[acp]. (3R)-3-Hydroxyhexanoyl-[acyl-carrier protein] <=> trans-Hex-2-enoyl-[acp] + H2O (R04954, EC 4.2.1.59). Catalysed by 3-hydroxyacyl-[acyl-carrier protein] dehydratase / trans-2-decenoyl-[acyl-carrier protein] isomerase: fabA; 3-hydroxyacyl-[acyl-carrier-protein] dehydratase: fabZ.
(8) trans-Hex-2-enoyl-[acp] <=> Hexanoyl-[acp]. Reaction R04955 or R04956.
(9) Hexanoyl-[acp] + Malonyl-[acyl-carrier protein] <=> 3-Oxooctanoyl-[acp]. Hexanoyl-[acp] + Malonyl-[acyl-carrier protein] <=> 3-Oxooctanoyl-[acp] + CO2 + Acyl-carrier protein (R04957, EC 2.3.1.179, 2.3.1.41). Catalysed by 3-oxoacyl-[acyl-carrier-protein] synthase I: MoryE10_18390, fabF_1, MoryE10_24620; 3-oxoacyl-[acyl-carrier-protein] synthase II: fabF1, fabF_2.
(10) 3-Oxooctanoyl-[acp] <=> (3R)-3-Hydroxyoctanoyl-[acyl-carrier protein]. (3R)-3-Hydroxyoctanoyl-[acyl-carrier protein] + NADP+ <=> 3-Oxooctanoyl-[acp] + NADPH + H+ (R04536, EC 1.1.1.100). Catalysed by 3-oxoacyl-[acyl-carrier protein] reductase: fabG, MoryE10_19310.
(11) (3R)-3-Hydroxyoctanoyl-[acyl-carrier protein] <=> trans-Oct-2-enoyl-[acp]. (3R)-3-Hydroxyoctanoyl-[acyl-carrier protein] <=> trans-Oct-2-enoyl-[acp] + H2O (R04537, EC 4.2.1.59). Catalysed by 3-hydroxyacyl-[acyl-carrier protein] dehydratase / trans-2-decenoyl-[acyl-carrier protein] isomerase: fabA; 3-hydroxyacyl-[acyl-carrier-protein] dehydratase: fabZ.
(12) trans-Oct-2-enoyl-[acp] <=> Octanoyl-[acp]. Reaction R04958 or R04959.
(13) Octanoyl-[acp] + Malonyl-[acyl-carrier protein] <=> 3-Oxodecanoyl-[acp]. Octanoyl-[acp] + Malonyl-[acyl-carrier protein] <=> 3-Oxodecanoyl-[acp] + CO2 + Acyl-carrier protein (R04960, EC 2.3.1.179, 2.3.1.41). Catalysed by 3-oxoacyl-[acyl-carrier-protein] synthase I: MoryE10_18390, fabF_1, MoryE10_24620; 3-oxoacyl-[acyl-carrier-protein] synthase II: fabF1, fabF_2.
(14) 3-Oxodecanoyl-[acp] <=> (3R)-3-Hydroxydecanoyl-[acyl-carrier protein]. (3R)-3-Hydroxydecanoyl-[acyl-carrier protein] + NADP+ <=> 3-Oxodecanoyl-[acp] + NADPH (R04534, EC 1.1.1.100). Catalysed by 3-oxoacyl-[acyl-carrier protein] reductase: fabG, MoryE10_19310.
(15) (3R)-3-Hydroxydecanoyl-[acyl-carrier protein] <=> trans-Dec-2-enoyl-[acp]. (3R)-3-Hydroxydecanoyl-[acyl-carrier protein] <=> trans-Dec-2-enoyl-[acp] + H2O (R04535, EC 4.2.1.59). Catalysed by 3-hydroxyacyl-[acyl-carrier protein] dehydratase / trans-2-decenoyl-[acyl-carrier protein] isomerase: fabA; 3-hydroxyacyl-[acyl-carrier-protein] dehydratase: fabZ.
(16) trans-Dec-2-enoyl-[acp] <=> Decanoyl-[acp]. Reaction R04961 or R04962.
(17) Decanoyl-[acp] + Malonyl-[acyl-carrier protein] <=> 3-Oxododecanoyl-[acp]. Decanoyl-[acp] + Malonyl-[acyl-carrier protein] <=> 3-Oxododecanoyl-[acp] + CO2 + Acyl-carrier protein (R04963, EC 2.3.1.179, 2.3.1.41). Catalysed by 3-oxoacyl-[acyl-carrier-protein] synthase I: MoryE10_18390, fabF_1, MoryE10_24620; 3-oxoacyl-[acyl-carrier-protein] synthase II: fabF1, fabF_2.
(18) 3-Oxododecanoyl-[acp] <=> (3R)-3-Hydroxydodecanoyl-[acyl-carrier protein]. (3R)-3-Hydroxydodecanoyl-[acyl-carrier protein] + NADP+ <=> 3-Oxododecanoyl-[acp] + NADPH + H+ (R04964, EC 1.1.1.100). Catalysed by 3-oxoacyl-[acyl-carrier protein] reductase: fabG, MoryE10_19310.
(19) (3R)-3-Hydroxydodecanoyl-[acyl-carrier protein] <=> trans-Dodec-2-enoyl-[acp]. (3R)-3-Hydroxydodecanoyl-[acyl-carrier protein] <=> trans-Dodec-2-enoyl-[acp] + H2O (R04965, EC 4.2.1.59). Catalysed by 3-hydroxyacyl-[acyl-carrier protein] dehydratase / trans-2-decenoyl-[acyl-carrier protein] isomerase: fabA; 3-hydroxyacyl-[acyl-carrier-protein] dehydratase: fabZ.
(20) trans-Dodec-2-enoyl-[acp] <=> Dodecanoyl-[acyl-carrier protein]. Reaction R04724 or R04725.
(21) Dodecanoyl-[acyl-carrier protein] + Malonyl-[acyl-carrier protein] <=> 3-Oxotetradecanoyl-[acp]. Dodecanoyl-[acyl-carrier protein] + Malonyl-[acyl-carrier protein] <=> 3-Oxotetradecanoyl-[acp] + CO2 + Acyl-carrier protein (R04726, EC 2.3.1.179, 2.3.1.41). Catalysed by 3-oxoacyl-[acyl-carrier-protein] synthase I: MoryE10_18390, fabF_1, MoryE10_24620; 3-oxoacyl-[acyl-carrier-protein] synthase II: fabF1, fabF_2.
(22) 3-Oxotetradecanoyl-[acp] <=> (3R)-3-Hydroxytetradecanoyl-[acyl-carrier protein]. (3R)-3-Hydroxytetradecanoyl-[acyl-carrier protein] + NADP+ <=> 3-Oxotetradecanoyl-[acp] + NADPH + H+ (R04566, EC 1.1.1.100). Catalysed by 3-oxoacyl-[acyl-carrier protein] reductase: fabG, MoryE10_19310.
(23) (3R)-3-Hydroxytetradecanoyl-[acyl-carrier protein] <=> trans-Tetradec-2-enoyl-[acp]. (3R)-3-Hydroxytetradecanoyl-[acyl-carrier protein] <=> trans-Tetradec-2-enoyl-[acp] + H2O (R04568, EC 4.2.1.59). Catalysed by 3-hydroxyacyl-[acyl-carrier protein] dehydratase / trans-2-decenoyl-[acyl-carrier protein] isomerase: fabA; 3-hydroxyacyl-[acyl-carrier-protein] dehydratase: fabZ.
(24) trans-Tetradec-2-enoyl-[acp] <=> Tetradecanoyl-[acp]. Reaction R04966 or R04967.
(25) Tetradecanoyl-[acp] + Malonyl-[acyl-carrier protein] <=> 3-Oxohexadecanoyl-[acp]. Tetradecanoyl-[acp] + Malonyl-[acyl-carrier protein] <=> 3-Oxohexadecanoyl-[acp] + CO2 + Acyl-carrier protein (R04968, EC 2.3.1.179, 2.3.1.41). Catalysed by 3-oxoacyl-[acyl-carrier-protein] synthase I: MoryE10_18390, fabF_1, MoryE10_24620; 3-oxoacyl-[acyl-carrier-protein] synthase II: fabF1, fabF_2.
(26) 3-Oxohexadecanoyl-[acp] <=> (3R)-3-Hydroxypalmitoyl-[acyl-carrier protein]. (3R)-3-Hydroxypalmitoyl-[acyl-carrier protein] + NADP+ <=> 3-Oxohexadecanoyl-[acp] + NADPH + H+ (R04543, EC 1.1.1.100). Catalysed by 3-oxoacyl-[acyl-carrier protein] reductase: fabG, MoryE10_19310.
(27) (3R)-3-Hydroxypalmitoyl-[acyl-carrier protein] <=> trans-Hexadec-2-enoyl-[acp]. (3R)-3-Hydroxypalmitoyl-[acyl-carrier protein] <=> trans-Hexadec-2-enoyl-[acp] + H2O (R04544, EC 4.2.1.59). Catalysed by 3-hydroxyacyl-[acyl-carrier protein] dehydratase / trans-2-decenoyl-[acyl-carrier protein] isomerase: fabA; 3-hydroxyacyl-[acyl-carrier-protein] dehydratase: fabZ.
(28) trans-Hexadec-2-enoyl-[acp] <=> Hexadecanoyl-[acp]. Reaction R04969 or R04970.

## Reaction sequence 2
(1) beta-D-Glucose 6-phosphate <=> D-Glucono-1,5-lactone 6-phosphate. beta-D-Glucose 6-phosphate + NADP+ <=> D-Glucono-1,5-lactone 6-phosphate + NADPH + H+ (R02736, EC 1.1.1.363, 1.1.1.49). Catalysed by glucose-6-phosphate 1-dehydrogenase: zwf_1 (MoryE10_05550), zwf_2 (MoryE10_21450). Alternatively: beta-D-Glucose 6-phosphate + NAD+ <=> D-Glucono-1,5-lactone 6-phosphate + NADH + H+ (R10907, EC 1.1.1.363). Catalysed by glucose-6-phosphate 1-dehydrogenase: zwf_1, zwf_2.
(2) D-Glucono-1,5-lactone 6-phosphate <=> 6-Phospho-D-gluconate. D-Glucono-1,5-lactone 6-phosphate + H2O <=> 6-Phospho-D-gluconate (R02035, EC 3.1.1.31). Catalysed by 6-phosphogluconolactonase: MoryE10_31340.
(3) 6-Phospho-D-gluconate <=> D-Ribulose 5-phosphate. 6-Phospho-D-gluconate + NADP+ <=> D-Ribulose 5-phosphate + CO2 + NADPH + H+ (R01528, EC 1.1.1.44). Catalysed by 6-phosphogluconate dehydrogenase: gnd (MoryE10_15130). Alternatively: 6-Phospho-D-gluconate + NAD+ <=> D-Ribulose 5-phosphate + CO2 + NADH + H+ (R10221, EC 1.1.1.343). Catalysed by 6-phosphogluconate dehydrogenase: gnd.
(4) D-Ribulose 5-phosphate <=> D-Xylulose 5-phosphate (R01529, EC 5.1.3.1). Catalysed by ribulose-phosphate 3-epimerase: rpe (MoryE10_01180), MoryE10_15220.
(5) From the product of step 3: D-Ribulose 5-phosphate <=> D-Ribose 5-phosphate. D-Ribose 5-phosphate <=> D-Ribulose 5-phosphate (R01056, EC 5.3.1.6). Catalysed by ribose 5-phosphate isomerase A: rpiA_1 (MoryE10_02100), rpiA_2 (MoryE10_30590).
(6) D-Ribose 5-phosphate + D-Xylulose 5-phosphate <=> Sedoheptulose 7-phosphate + D-Glyceraldehyde 3-phosphate. Sedoheptulose 7-phosphate + D-Glyceraldehyde 3-phosphate <=> D-Ribose 5-phosphate + D-Xylulose 5-phosphate (R01641, EC 2.2.1.1). Catalysed by transketolase: tktA_1 (MoryE10_02460), tktA_2 (MoryE10_07590).
(7) Sedoheptulose 7-phosphate + D-Glyceraldehyde 3-phosphate <=> D-Erythrose 4-phosphate + D-Fructose 6-phosphate (R08575, EC 2.2.1.2). Catalysed by transaldolase: tal (MoryE10_07610).
(8) D-Erythrose 4-phosphate + D-Xylulose 5-phosphate <=> D-Fructose 6-phosphate + D-Glyceraldehyde 3-phosphate. D-Fructose 6-phosphate + D-Glyceraldehyde 3-phosphate <=> D-Erythrose 4-phosphate + D-Xylulose 5-phosphate (R01067, EC 2.2.1.1). Catalysed by transketolase: tktA_1, tktA_2.
(9) D-Fructose 6-phosphate <=> alpha-D-Glucose 6-phosphate. alpha-D-Glucose 6-phosphate <=> D-Fructose 6-phosphate (R13199, EC 5.3.1.9). Catalysed by glucose-6-phosphate isomerase: pgi (MoryE10_31350).
(10) alpha-D-Glucose 6-phosphate <=> beta-D-Glucose 6-phosphate (R02739, EC 5.3.1.9). Catalysed by glucose-6-phosphate isomerase: pgi.

## Reaction sequence 3
(1) Pyruvate <=> (S)-2-Acetolactate. (S)-2-Acetolactate + CO2 <=> 2 Pyruvate (R00226, EC 2.2.1.6). Catalysed by acetolactate synthase I/II/III large subunit: MoryE10_32250; acetolactate synthase I/III small subunit: ilvH (MoryE10_22450).
(2) (S)-2-Acetolactate <=> 3-Hydroxy-3-methyl-2-oxobutanoic acid (R05071, EC 1.1.1.86). Catalysed by ketol-acid reductoisomerase: ilvC (MoryE10_22440).
(3) 3-Hydroxy-3-methyl-2-oxobutanoic acid => (R)-2,3-Dihydroxy-3-methylbutanoate. (R)-2,3-Dihydroxy-3-methylbutanoate + NADP+ <=> 3-Hydroxy-3-methyl-2-oxobutanoic acid + NADPH + H+ (R04440, EC 1.1.1.86). Catalysed by ketol-acid reductoisomerase: ilvC.
  Alternative to steps 2-3: (S)-2-Acetolactate => (R)-2,3-Dihydroxy-3-methylbutanoate. (R)-2,3-Dihydroxy-3-methylbutanoate + NADP+ <=> (S)-2-Acetolactate + NADPH + H+ (R04439, EC 1.1.1.86). Catalysed by ketol-acid reductoisomerase: ilvC.
(4) (R)-2,3-Dihydroxy-3-methylbutanoate <=> 3-Methyl-2-oxobutanoic acid. (R)-2,3-Dihydroxy-3-methylbutanoate <=> 3-Methyl-2-oxobutanoic acid + H2O (R04441, EC 4.2.1.9). Catalysed by dihydroxy-acid dehydratase: ilvD (MoryE10_24100).
(5) 3-Methyl-2-oxobutanoic acid <=> L-Valine. L-Valine + 2-Oxoglutarate <=> 3-Methyl-2-oxobutanoic acid + L-Glutamate (R01214, EC 2.6.1.42). Catalysed by branched-chain amino acid aminotransferase: ilvE (MoryE10_02310).
(6) New starting compound: 2-Oxobutanoate <=> (S)-2-Aceto-2-hydroxybutanoate. Pyruvate + 2-Oxobutanoate <=> (S)-2-Aceto-2-hydroxybutanoate + CO2 (R08648, EC 2.2.1.6). Catalysed by acetolactate synthase I/II/III large subunit: MoryE10_32250; acetolactate synthase I/III small subunit: ilvH.
(7) (S)-2-Aceto-2-hydroxybutanoate <=> (R)-3-Hydroxy-3-methyl-2-oxopentanoate (R05069, EC 1.1.1.86). Catalysed by ketol-acid reductoisomerase: ilvC.
(8) (R)-3-Hydroxy-3-methyl-2-oxopentanoate => (R)-2,3-Dihydroxy-3-methylpentanoate. (R)-2,3-Dihydroxy-3-methylpentanoate + NADP+ <=> (R)-3-Hydroxy-3-methyl-2-oxopentanoate + NADPH + H+ (R05068, EC 1.1.1.86). Catalysed by ketol-acid reductoisomerase: ilvC.
(9) (R)-2,3-Dihydroxy-3-methylpentanoate <=> (S)-3-Methyl-2-oxopentanoic acid. (R)-2,3-Dihydroxy-3-methylpentanoate <=> (S)-3-Methyl-2-oxopentanoic acid + H2O (R05070, EC 4.2.1.9). Catalysed by dihydroxy-acid dehydratase: ilvD.
(10) (S)-3-Methyl-2-oxopentanoic acid <=> L-Isoleucine. L-Isoleucine + 2-Oxoglutarate <=> (S)-3-Methyl-2-oxopentanoic acid + L-Glutamate (R02199, EC 2.6.1.42). Catalysed by branched-chain amino acid aminotransferase: ilvE.

## Reaction sequence 4
(1) 5-Phospho-alpha-D-ribose 1-diphosphate + L-Glutamine <=> 5-Phosphoribosylamine. 5-Phosphoribosylamine + Diphosphate + L-Glutamate <=> L-Glutamine + 5-Phospho-alpha-D-ribose 1-diphosphate + H2O (R01072, EC 2.4.2.14). Catalysed by amidophosphoribosyltransferase: purF (MoryE10_16320).
(2) 5-Phosphoribosylamine <=> 5'-Phosphoribosylglycinamide. ATP + 5-Phosphoribosylamine + Glycine <=> ADP + Orthophosphate + 5'-Phosphoribosylglycinamide (R04144, EC 6.3.4.13). Catalysed by phosphoribosylamine---glycine ligase: purD (MoryE10_02060).
(3) 5'-Phosphoribosylglycinamide <=> 5'-Phosphoribosyl-N-formylglycinamide. Formate + ATP + 5'-Phosphoribosylglycinamide <=> ADP + Orthophosphate + 5'-Phosphoribosyl-N-formylglycinamide (R06974, EC 6.3.1.21). Catalysed by phosphoribosylglycinamide formyltransferase 2: purT (MoryE10_05830).
(4) 5'-Phosphoribosyl-N-formylglycinamide <=> 2-(Formamido)-N1-(5'-phosphoribosyl)acetamidine. ATP + 5'-Phosphoribosyl-N-formylglycinamide + L-Glutamine + H2O <=> ADP + Orthophosphate + 2-(Formamido)-N1-(5'-phosphoribosyl)acetamidine + L-Glutamate (R04463, EC 6.3.5.3). Catalysed by phosphoribosylformylglycinamidine synthase: purL (MoryE10_04880).
(5) 2-(Formamido)-N1-(5'-phosphoribosyl)acetamidine <=> Aminoimidazole ribotide. ATP + 2-(Formamido)-N1-(5'-phosphoribosyl)acetamidine <=> ADP + Orthophosphate + Aminoimidazole ribotide (R04208, EC 6.3.3.1). Catalysed by phosphoribosylformylglycinamidine cyclo-ligase: purM (MoryE10_24940).
(6) Aminoimidazole ribotide <=> 5-Carboxyamino-1-(5-phospho-D-ribosyl)imidazole. ATP + Aminoimidazole ribotide + HCO3- <=> ADP + Orthophosphate + 5-Carboxyamino-1-(5-phospho-D-ribosyl)imidazole (R07404, EC 6.3.4.18). Catalysed by 5-(carboxyamino)imidazole ribonucleotide synthase: purK (MoryE10_31270).
(7) 5-Carboxyamino-1-(5-phospho-D-ribosyl)imidazole <=> 1-(5-Phospho-D-ribosyl)-5-amino-4-imidazolecarboxylate (R07405, EC 5.4.99.18). Catalysed by 5-(carboxyamino)imidazole ribonucleotide mutase: purE (MoryE10_31260).
(8) 1-(5-Phospho-D-ribosyl)-5-amino-4-imidazolecarboxylate <=> 1-(5'-Phosphoribosyl)-5-amino-4-(N-succinocarboxamide)-imidazole. ATP + 1-(5-Phospho-D-ribosyl)-5-amino-4-imidazolecarboxylate + L-Aspartate <=> ADP + Orthophosphate + 1-(5'-Phosphoribosyl)-5-amino-4-(N-succinocarboxamide)-imidazole (R04591, EC 6.3.2.6). Catalysed by phosphoribosylaminoimidazole-succinocarboxamide synthase: purC (MoryE10_01770).
(9) 1-(5'-Phosphoribosyl)-5-amino-4-(N-succinocarboxamide)-imidazole <=> 1-(5'-Phosphoribosyl)-5-amino-4-imidazolecarboxamide. 1-(5'-Phosphoribosyl)-5-amino-4-(N-succinocarboxamide)-imidazole <=> Fumarate + 1-(5'-Phosphoribosyl)-5-amino-4-imidazolecarboxamide (R04559, EC 4.3.2.2). Catalysed by adenylosuccinate lyase: purB (MoryE10_08540).
(10) 1-(5'-Phosphoribosyl)-5-amino-4-imidazolecarboxamide <=> 1-(5'-Phosphoribosyl)-5-formamido-4-imidazolecarboxamide. 10-Formyltetrahydrofolate + 1-(5'-Phosphoribosyl)-5-amino-4-imidazolecarboxamide <=> Tetrahydrofolate + 1-(5'-Phosphoribosyl)-5-formamido-4-imidazolecarboxamide (R04560, EC 2.1.2.3). Catalysed by phosphoribosylaminoimidazolecarboxamide formyltransferase / IMP cyclohydrolase: purH (MoryE10_34490).
(11) 1-(5'-Phosphoribosyl)-5-formamido-4-imidazolecarboxamide <=> IMP. IMP + H2O <=> 1-(5'-Phosphoribosyl)-5-formamido-4-imidazolecarboxamide (R01127, EC 3.5.4.10). Catalysed by phosphoribosylaminoimidazolecarboxamide formyltransferase / IMP cyclohydrolase: purH.

## Reaction sequence 5
(1) L-Aspartate <=> 4-Phospho-L-aspartate. ATP + L-Aspartate <=> ADP + 4-Phospho-L-aspartate (R00480, EC 2.7.2.4). Catalysed by aspartate kinase: lysC (MoryE10_12390).
(2) 4-Phospho-L-aspartate <=> L-Aspartate 4-semialdehyde. L-Aspartate 4-semialdehyde + Orthophosphate + NADP+ <=> 4-Phospho-L-aspartate + NADPH + H+ (R02291, EC 1.2.1.11). Catalysed by aspartate-semialdehyde dehydrogenase: asd (MoryE10_19460).
(3) L-Aspartate 4-semialdehyde <=> (2S,4S)-4-Hydroxy-2,3,4,5-tetrahydrodipicolinate. L-Aspartate 4-semialdehyde + Pyruvate <=> (2S,4S)-4-Hydroxy-2,3,4,5-tetrahydrodipicolinate + H2O (R10147, EC 4.3.3.7). Catalysed by 4-hydroxy-tetrahydrodipicolinate synthase: dapA (MoryE10_04860).
(4) (2S,4S)-4-Hydroxy-2,3,4,5-tetrahydrodipicolinate <=> 2,3,4,5-Tetrahydrodipicolinate. 2,3,4,5-Tetrahydrodipicolinate + NAD+ + H2O <=> (2S,4S)-4-Hydroxy-2,3,4,5-tetrahydrodipicolinate + NADH + H+ (R04198, EC 1.17.1.8). Catalysed by 4-hydroxy-tetrahydrodipicolinate reductase: dapB (MoryE10_22700). Alternatively: 2,3,4,5-Tetrahydrodipicolinate + NADP+ + H2O <=> (2S,4S)-4-Hydroxy-2,3,4,5-tetrahydrodipicolinate + NADPH + H+ (R04199, EC 1.17.1.8). Catalysed by 4-hydroxy-tetrahydrodipicolinate reductase: dapB.
(5) 2,3,4,5-Tetrahydrodipicolinate <=> N-Succinyl-2-L-amino-6-oxoheptanedioate. Succinyl-CoA + 2,3,4,5-Tetrahydrodipicolinate + H2O <=> CoA + N-Succinyl-2-L-amino-6-oxoheptanedioate (R04365, EC 2.3.1.117). Catalysed by 2,3,4,5-tetrahydropyridine-2,6-dicarboxylate N-succinyltransferase: dapD (MoryE10_16750).
(6) N-Succinyl-2-L-amino-6-oxoheptanedioate <=> N-Succinyl-LL-2,6-diaminoheptanedioate. N-Succinyl-LL-2,6-diaminoheptanedioate + 2-Oxoglutarate <=> N-Succinyl-2-L-amino-6-oxoheptanedioate + L-Glutamate (R04475, EC 2.6.1.17). Catalysed by acetylornithine/N-succinyldiaminopimelate aminotransferase: argD (MoryE10_24070).
(7) N-Succinyl-LL-2,6-diaminoheptanedioate <=> LL-2,6-Diaminoheptanedioate. N-Succinyl-LL-2,6-diaminoheptanedioate + H2O <=> Succinate + LL-2,6-Diaminoheptanedioate (R02734, EC 3.5.1.18). Catalysed by succinyl-diaminopimelate desuccinylase: dapE (MoryE10_23510).
(8) LL-2,6-Diaminoheptanedioate <=> meso-2,6-Diaminoheptanedioate (R02735, EC 5.1.1.7). Catalysed by diaminopimelate epimerase: dapF (MoryE10_29270).
(9) meso-2,6-Diaminoheptanedioate <=> L-Lysine. meso-2,6-Diaminoheptanedioate <=> L-Lysine + CO2 (R00451, EC 4.1.1.20). Catalysed by diaminopimelate decarboxylase: lysA (MoryE10_29260).

## Reaction sequence 6 (genes listed for only part of it)
(1) 5-Phospho-alpha-D-ribose 1-diphosphate <=> 1-(5-Phospho-D-ribosyl)-ATP. 1-(5-Phospho-D-ribosyl)-ATP + Diphosphate <=> ATP + 5-Phospho-alpha-D-ribose 1-diphosphate (R01071, EC 2.4.2.17). Catalysed by ATP phosphoribosyltransferase: hisG (MoryE10_17930); ATP phosphoribosyltransferase regulatory subunit: hisZ (MoryE10_22750).
(2) 1-(5-Phospho-D-ribosyl)-ATP <=> Phosphoribosyl-AMP. 1-(5-Phospho-D-ribosyl)-ATP + H2O <=> Phosphoribosyl-AMP + Diphosphate (R04035, EC 3.6.1.31). Catalysed by phosphoribosyl-ATP pyrophosphohydrolase: hisE (MoryE10_00170).
(3) Phosphoribosyl-AMP <=> 5-(5-Phospho-D-ribosylaminoformimino)-1-(5-phosphoribosyl)-imidazole-4-carboxamide. Phosphoribosyl-AMP + H2O <=> 5-(5-Phospho-D-ribosylaminoformimino)-1-(5-phosphoribosyl)-imidazole-4-carboxamide (R04037, EC 3.5.4.19). Catalysed by phosphoribosyl-AMP cyclohydrolase: hisI (MoryE10_00160).
(4) 5-(5-Phospho-D-ribosylaminoformimino)-1-(5-phosphoribosyl)-imidazole-4-carboxamide <=> N-(5'-Phospho-D-1'-ribulosylformimino)-5-amino-1-(5''-phospho-D-ribosyl)-4-imidazolecarboxamide (R04640, EC 5.3.1.16). Catalysed by phosphoribosylformimino-5-aminoimidazole carboxamide ribotide isomerase: MoryE10_04090.
(5) N-(5'-Phospho-D-1'-ribulosylformimino)-5-amino-1-(5''-phospho-D-ribosyl)-4-imidazolecarboxamide <=> D-erythro-1-(Imidazol-4-yl)glycerol 3-phosphate. N-(5'-Phospho-D-1'-ribulosylformimino)-5-amino-1-(5''-phospho-D-ribosyl)-4-imidazolecarboxamide + L-Glutamine <=> D-erythro-1-(Imidazol-4-yl)glycerol 3-phosphate + 1-(5'-Phosphoribosyl)-5-amino-4-imidazolecarboxamide + L-Glutamate (R04558, EC 4.3.2.10). Catalysed by imidazole glycerol-phosphate synthase subunit HisF: hisF1 (MoryE10_00150); imidazole glycerol-phosphate synthase subunit HisH: hisH1 (MoryE10_00130).
(6) D-erythro-1-(Imidazol-4-yl)glycerol 3-phosphate <=> 3-(Imidazol-4-yl)-2-oxopropyl phosphate. D-erythro-1-(Imidazol-4-yl)glycerol 3-phosphate <=> 3-(Imidazol-4-yl)-2-oxopropyl phosphate + H2O (R03457, EC 4.2.1.19). Catalysed by imidazoleglycerol-phosphate dehydratase: hisB (MoryE10_00120).
(7) 3-(Imidazol-4-yl)-2-oxopropyl phosphate <=> L-Histidinol phosphate. L-Histidinol phosphate + 2-Oxoglutarate <=> 3-(Imidazol-4-yl)-2-oxopropyl phosphate + L-Glutamate (R03243, EC 2.6.1.9). Catalysed by histidinol-phosphate aminotransferase: hisC1 (MoryE10_17910), hisC2 (MoryE10_22940).
(8) L-Histidinol phosphate <=> L-Histidinol. Reaction R03013.
(9) L-Histidinol <=> L-Histidinal. L-Histidinol + NAD+ <=> L-Histidinal + NADH + H+ (R03012, EC 1.1.1.23). Catalysed by histidinol dehydrogenase: hisD (MoryE10_17920).
(10) L-Histidinal <=> L-Histidine. L-Histidinal + H2O + NAD+ <=> L-Histidine + NADH + H+ (R01163, EC 1.1.1.23). Catalysed by histidinol dehydrogenase: hisD.

## Reaction sequence 7 (genes listed for only part of it)
(1) L-Glutamate <=> L-Glutamyl-tRNA(Glu). tRNA(Glu) + L-Glutamate + ATP <=> L-Glutamyl-tRNA(Glu) + Diphosphate + AMP (R05578, EC 6.1.1.17, 6.1.1.24). Catalysed by glutamyl-tRNA synthetase: gltX (MoryE10_16780); nondiscriminating glutamyl-tRNA synthetase: gltX2 (MoryE10_11700).
(2) L-Glutamyl-tRNA(Glu) <=> (S)-4-Amino-5-oxopentanoate. L-Glutamyl-tRNA(Glu) + NADPH + H+ <=> (S)-4-Amino-5-oxopentanoate + tRNA(Glu) + NADP+ (R04109, EC 1.2.1.70). Catalysed by glutamyl-tRNA reductase: hemA (MoryE10_03620).
(3) (S)-4-Amino-5-oxopentanoate <=> 5-Aminolevulinate. 5-Aminolevulinate <=> (S)-4-Amino-5-oxopentanoate (R02272, EC 5.4.3.8). Catalysed by glutamate-1-semialdehyde 2,1-aminomutase: hemL (MoryE10_32430).
(4) 5-Aminolevulinate <=> Porphobilinogen. 2 5-Aminolevulinate <=> Porphobilinogen + 2 H2O (R00036, EC 4.2.1.24). Catalysed by porphobilinogen synthase: hemB (MoryE10_31530).
(5) Porphobilinogen <=> Hydroxymethylbilane. 4 Porphobilinogen + H2O <=> Hydroxymethylbilane + 4 Ammonia (R00084, EC 2.5.1.61). Catalysed by hydroxymethylbilane synthase: hemC (MoryE10_29690).
(6) Hydroxymethylbilane <=> Uroporphyrinogen III. Hydroxymethylbilane <=> Uroporphyrinogen III + H2O (R03165, EC 4.2.1.75). Catalysed by uroporphyrinogen III methyltransferase / synthase: MoryE10_29680.
(7) Uroporphyrinogen III <=> Coproporphyrinogen III. Uroporphyrinogen III <=> Coproporphyrinogen III + 4 CO2 (R03197, EC 4.1.1.37). Catalysed by uroporphyrinogen decarboxylase: hemE (MoryE10_32610).
(8) Coproporphyrinogen III <=> Protoporphyrinogen IX. Coproporphyrinogen III + Oxygen <=> Protoporphyrinogen IX + 2 CO2 + 2 H2O (R03220, EC 1.3.3.3). Catalysed by coproporphyrinogen III oxidase: hemF (MoryE10_31550).
(9) Protoporphyrinogen IX <=> Protoporphyrin. Reaction R03222 or R09489 or R12605.
(10) Protoporphyrin <=> Heme. Protoporphyrin + Fe2+ <=> Heme + 2 H+ (R00310, EC 4.98.1.1). Catalysed by protoporphyrin/coproporphyrin ferrochelatase: hemH2 (MoryE10_17770).

## Reaction sequence 8 (genes listed for only part of it)
(1) Cob(II)yrinate a,c diamide <=> Adenosyl cobyrinate a,c diamide. 2 ATP + 2 Cob(II)yrinate a,c diamide + [Reduced NADPH---hemoprotein reductase] <=> 2 Triphosphate + 2 Adenosyl cobyrinate a,c diamide + [Oxidized NADPH---hemoprotein reductase] (R12184, EC 2.5.1.17). Catalysed by cob(I)alamin adenosyltransferase: cobO (MoryE10_10820).
(2) Adenosyl cobyrinate a,c diamide <=> Adenosyl cobyrinate hexaamide. Adenosyl cobyrinate a,c diamide + 4 L-Glutamine + 4 ATP + 4 H2O <=> Adenosyl cobyrinate hexaamide + 4 L-Glutamate + 4 Orthophosphate + 4 ADP (R05225, EC 6.3.5.10). Catalysed by adenosylcobyric acid synthase: cobQ (MoryE10_11210).
(3) Adenosyl cobyrinate hexaamide <=> Adenosyl cobinamide. ATP + Adenosyl cobyrinate hexaamide + (R)-1-Aminopropan-2-ol <=> ADP + Orthophosphate + Adenosyl cobinamide (R07302, EC 6.3.1.10). Catalysed by cobalamin biosynthesis protein CobC: cobC (MoryE10_11270); adenosylcobinamide-phosphate synthase: cobD (MoryE10_11260).
(4) Adenosyl cobinamide <=> Adenosyl cobinamide phosphate. Adenosyl cobinamide + ATP <=> Adenosyl cobinamide phosphate + ADP (R05221, EC 2.7.1.156). Catalysed by adenosylcobinamide kinase / adenosylcobinamide-phosphate guanylyltransferase: cobU (MoryE10_11220). Alternatively: Adenosyl cobinamide + GTP <=> Adenosyl cobinamide phosphate + GDP (R06558, EC 2.7.1.156). Catalysed by adenosylcobinamide kinase / adenosylcobinamide-phosphate guanylyltransferase: cobU.
  Alternative to steps 3-4: Adenosyl cobyrinate hexaamide <=> Adenosyl cobinamide phosphate. Adenosyl cobyrinate hexaamide + D-1-Aminopropan-2-ol O-phosphate + ATP <=> Adenosyl cobinamide phosphate + ADP + Orthophosphate (R06529, EC 6.3.1.10). Catalysed by cobalamin biosynthesis protein CobC: cobC; adenosylcobinamide-phosphate synthase: cobD.
(5) Adenosyl cobinamide phosphate <=> Adenosine-GDP-cobinamide. Adenosyl cobinamide phosphate + GTP <=> Adenosine-GDP-cobinamide + Diphosphate (R05222, EC 2.7.7.62). Catalysed by adenosylcobinamide kinase / adenosylcobinamide-phosphate guanylyltransferase: cobU.
(6) New starting compound: Dimethylbenzimidazole <=> N1-(5-Phospho-alpha-D-ribosyl)-5,6-dimethylbenzimidazole. Nicotinate D-ribonucleotide + Dimethylbenzimidazole <=> Nicotinate + N1-(5-Phospho-alpha-D-ribosyl)-5,6-dimethylbenzimidazole + H+ (R04148, EC 2.4.2.21). Catalysed by nicotinate-nucleotide--dimethylbenzimidazole phosphoribosyltransferase: cobT (MoryE10_11230).
(7) N1-(5-Phospho-alpha-D-ribosyl)-5,6-dimethylbenzimidazole <=> alpha-Ribazole. Reaction R04594.
(8) Adenosine-GDP-cobinamide + alpha-Ribazole <=> Cobamide coenzyme. Cobamide coenzyme + GMP <=> Adenosine-GDP-cobinamide + alpha-Ribazole (R05223, EC 2.7.8.26). Catalysed by adenosylcobinamide-GDP ribazoletransferase: cobS (MoryE10_11250).

## Reaction sequence 9
(1) D-Glyceraldehyde 3-phosphate + Pyruvate <=> 1-Deoxy-D-xylulose 5-phosphate. Pyruvate + D-Glyceraldehyde 3-phosphate <=> 1-Deoxy-D-xylulose 5-phosphate + CO2 (R05636, EC 2.2.1.7). Catalysed by 1-deoxy-D-xylulose-5-phosphate synthase: dxs (MoryE10_16500).
(2) 1-Deoxy-D-xylulose 5-phosphate <=> 2-C-Methyl-D-erythritol 4-phosphate. 2-C-Methyl-D-erythritol 4-phosphate + NADP+ <=> 1-Deoxy-D-xylulose 5-phosphate + NADPH + H+ (R05688, EC 1.1.1.267). Catalysed by 1-deoxy-D-xylulose-5-phosphate reductoisomerase: dxr (MoryE10_13470).
(3) 2-C-Methyl-D-erythritol 4-phosphate <=> 4-(Cytidine 5'-diphospho)-2-C-methyl-D-erythritol. 2-C-Methyl-D-erythritol 4-phosphate + CTP <=> 4-(Cytidine 5'-diphospho)-2-C-methyl-D-erythritol + Diphosphate (R05633, EC 2.7.7.60). Catalysed by 2-C-methyl-D-erythritol 4-phosphate cytidylyltransferase: ispD (MoryE10_14340).

This pathway is Metabolic pathways - Methylogaea oryzae.
KEGG pathway moz01100
Class: Pathway map
